Cardiolipin Biosynthesis CL(14:0/20:0/20:3(5Z,8Z,11Z)/20:3(5Z,8Z,11Z)) (SMP0083307, PW084325)

Organism: Caenorhabditis elegans
Category: Metabolite Pathway / Metabolic

Summary:
Cardiolipin (CL) is an important component of the inner mitochondrial membrane where it constitutes about 20% of the total lipid composition. It is essential for the optimal function of numerous enzymes that are involved in mitochondrial energy metabolism (Wikipedia). Cardiolipin biosynthesis occurs mainly in the mitochondria, but there also exists an alternative synthesis route for CDP-diacylglycerol that takes place in the endoplasmic reticulum. This second route may supplement this pathway. All membrane-localized enzymes are coloured dark green in the image. First, dihydroxyacetone phosphate (or glycerone phosphate) from glycolysis is used by the cytosolic enzyme glycerol-3-phosphate dehydrogenase [NAD(+)] to synthesize sn-glycerol 3-phosphate. Second, the mitochondrial outer membrane enzyme glycerol-3-phosphate acyltransferase esterifies an acyl-group to the sn-1 position of sn-glycerol 3-phosphate to form 1-acyl-sn-glycerol 3-phosphate (lysophosphatidic acid or LPA). Third, the enzyme 1-acyl-sn-glycerol-3-phosphate acyltransferase converts LPA into phosphatidic acid (PA or 1,2-diacyl-sn-glycerol 3-phosphate) by esterifying an acyl-group to the sn-2 position of the glycerol backbone. PA is then transferred to the inner mitochondrial membrane to continue cardiolipin synthesis. Fourth, magnesium-dependent phosphatidate cytidylyltransferase catalyzes the conversion of PA into CDP-diacylglycerol. Fifth, CDP-diacylglycerol--glycerol-3-phosphate 3-phosphatidyltransferase synthesizes phosphatidylglycerophosphate (PGP). Sixth, phosphatidylglycerophosphatase and protein-tyrosine phosphatase dephosphorylates PGP to form phosphatidylglycerol (PG). Last, cardiolipin synthase catalyzes the synthesis of cardiolipin by transferring a phosphatidyl group from a second CDP-diacylglycerol to PG.

Reactions:
1. NADH + Dihydroxyacetone phosphate + Hydrogen Ion => NAD + Glycerol 3-phosphate; enzyme: Glycerol-3-phosphate dehydrogenase [NAD(+)], cytoplasmic (gpdh-2)
2. Tetradecanoyl-CoA + Glycerol 3-phosphate => Coenzyme A + LPA(14:0/0:0); enzyme: Probable glycerol-3-phosphate acyltransferase, mitochondrial (acl-6)
3. Eicosanoyl-CoA + LPA(14:0/0:0) => Coenzyme A + PA(14:0/20:0); enzyme: Putative 1-acyl-sn-glycerol-3-phosphate acyltransferase acl-1 (acl-1)
4. Transport: PA(14:0/20:0) [Mitochondrial Outer Membrane] => PA(14:0/20:0) [Mitochondrial Inner Membrane]
5. PA(14:0/20:0) + Cytidine triphosphate => CDP-DG(14:0/20:0) + Pyrophosphate; enzyme: Phosphatidate cytidylyltransferase (cdgs-1); EC 2.7.7.41
6. CDP-DG(14:0/20:0) + Glycerol 3-phosphate => Cytidine monophosphate + PGP(14:0/20:0); enzyme: CDP-diacylglycerol--glycerol-3-phosphate 3-phosphatidyltransferase (pgs-1); EC 2.7.8.5
7. Water + PGP(14:0/20:0) => PG(14:0/20:0) + Phosphate; enzyme: Uncharacterized protein (F13D11.3)
8. CDP-DG(20:3(5Z,8Z,11Z)/20:3(5Z,8Z,11Z)) + PG(14:0/20:0) => Cytidine monophosphate + CL(14:0/20:0/20:3(5Z,8Z,11Z)/20:3(5Z,8Z,11Z)); enzyme: Probable cardiolipin synthase (CMP-forming) (crls-1)

Linked pathways:
Glycolysis via Dihydroxyacetone phosphate

Proteins:
Probable glycerol-3-phosphate dehydrogenase 2 (gpdh-2, P34517); Probable cardiolipin synthase (CMP-forming) (crls-1, O01916); Uncharacterized protein (F13D11.3, Q19388); CDP-diacylglycerol--glycerol-3-phosphate 3-phosphatidyltransferase (pgs-1, Q9BL79); Phosphatidate cytidylyltransferase (cdgs-1, P53439); Putative 1-acyl-sn-glycerol-3-phosphate acyltransferase acl-1 (acl-1, Q93841); Probable glycerol-3-phosphate acyltransferase, mitochondrial (acl-6, Q22949)

Metabolites:
CDP-DG(14:0/20:0); CDP-DG(20:3(5Z,8Z,11Z)/20:3(5Z,8Z,11Z)); CL(14:0/20:0/20:3(5Z,8Z,11Z)/20:3(5Z,8Z,11Z)); Coenzyme A; Cytidine monophosphate; Cytidine triphosphate; Dihydroxyacetone phosphate; Eicosanoyl-CoA; Glycerol 3-phosphate; Hydrogen Ion; LPA(14:0/0:0); NAD; NADH; PA(14:0/20:0); PG(14:0/20:0); PGP(14:0/20:0); Phosphate; Pyrophosphate; Tetradecanoyl-CoA; Water

References:
PMID 22409430, PMID 28978773, PMID 26121959, PMID 7906398, PMID 9851916, PMID 24449268